Nucleotide sugar metabolism in Escherichia coli O103H25 str CVM9340
Subsystem of AGORA2 Escherichia coli O103H25 str CVM9340, a genome-scale metabolic model of Escherichia coli O103H25 str CVM9340, version 2.01. It holds 6 reactions and 15 genes.

reaction | equation | compartment | EC | gene rule | PMID
GTP:alpha-D-glucose-1-phosphate guanylyltransferase | D-Glucose 1-phosphate + GTP + proton → GDP-glucose + Diphosphate | cytosol | - | WP_000011590.1 or BD78_RS11920 | -
CDP-3,6-dideoxy-D-glucose 2-epimerase | CDP-3,6-dideoxy-D-glucose ⇌ CDP-3,6-dideoxy-D-mannose | cytosol | - | BD78_RS19190 or WP_000866672.1 | -
ADP:glucose-1-phosphate adenylyltransferase | ADP + D-Glucose 1-phosphate + proton ⇌ ADP alpha-D-glucoside(2-) + hydrogenphosphate | cytosol | - | WP_001090345.1 | -
Glucose-1-Phosphate Thymidylyltransferase | dTTP + D-Glucose 1-phosphate + proton → dTDP-glucose(2-) + Diphosphate | cytosol | 2.7.7.24 | WP_000676085.1 or BD78_RS17415 or BD78_RS23280 or BD78_RS19175 | -
DTDPglucose 4, 6-Dehydratase | dTDP-glucose(2-) → dTDP-4-dehydro-6-deoxy-alpha-D-glucose(2-) + Water | cytosol | 4.2.1.46 | BD78_RS19180 or BD78_RS17410 or WP_000699412.1 or WP_001226588.1 | -
ATP:D-ribose-5-phosphate 1-phosphotransferase | ATP + alpha-D-Ribose 5-phosphate ⇌ ADP + proton + D-Ribose 1,5-bisphosphate | cytosol | - | WP_000068077.1 or BD78_RS00900 | -

Genes: WP_000011590.1, BD78_RS11920, BD78_RS19190, WP_000866672.1, WP_001090345.1, WP_000676085.1, BD78_RS17415, BD78_RS23280, BD78_RS19175, WP_000068077.1, BD78_RS00900, BD78_RS19180, BD78_RS17410, WP_000699412.1, WP_001226588.1